One subsystem of Gut microbiome atlas model msp_0107, a genome-scale metabolic model of Anaerostipes hadrus 1 (metagenomic species pangenome msp_0107): 8 reactions.
The model file names no subsystems; reactions are grouped by the subsystem or pathway that their identifiers have in BiGG, VMH, KEGG or MetaCyc, so a group may be only a fragment of its pathway.

1. rxn03644, EC 5.-.-.-
   D-arabino-6-Phospho-hex-3-ulose ⇌ D-fructose-6-phosphate  (cytosol)

2. ATP:D-fructose-6-phosphate 1-phosphotransferase, EC 2.7.1.11
   ATP + D-fructose-6-phosphate → ADP + D-fructose-1,6-bisphosphate  (cytosol)

3. D-Fructose-1,6-bisphosphate 1-phosphohydrolase, EC 3.1.3.11
   H2O + D-fructose-1,6-bisphosphate → Phosphate + H+ + D-fructose-6-phosphate  (cytosol)

4. D-Fructose-1,6-bisphosphate D-glyceraldehyde-3-phosphate-lyase, EC 4.1.2.13
   D-fructose-1,6-bisphosphate ⇌ Glycerone-phosphate + Glyceraldehyde3-phosphate  (cytosol)

5. Hydrogen:(acceptor) oxidoreductase, EC 1.12.98.1
   Coenzyme F420 + H2 → Reduced coenzyme F420  (cytosol)

6. carbon-monoxide,water:ferredoxin oxidoreductase, EC 1.2.7.4
   H2O + CO + Oxidizedferredoxin ⇌ CO2 + 3 H+ + Reducedferredoxin  (cytosol)

7. rxn07849, EC 1.2.99.5
   H2O + Formylmethanofuran ⇌ Formate + Methanofuran  (cytosol)

8. Formate:NADP+ oxidoreductase, EC 1.2.1.43
   NADP + Formate → NADPH + CO2  (cytosol)

Subsystem: Methane metabolism